# Degradation of aromatic compounds - Pikeienuella piscinae
KEGG pathway hdh01220
Organism: Pikeienuella piscinae (Prokaryotes > Bacteria > Alphaproteobacteria > Pikeienuella)
Projected from a reference pathway through KEGG orthologs, so not all of it need apply to this organism.
Class: Pathway map

Microorganisms are known to be capable of degrading diverse chemical substances including man-made chemicals in the environment that are mostly aromatic compounds. This diagram illustrates combination patterns of reaction modules for biodegradation of aromatic compounds, consisting of three main types of ring dihydroxylation modules, followed by meta- or ortho-cleavage modules, together with an optional preprocessing module for converting methyl group to carboxyl group on the aromatic ring.

Phthalate degradation, phthalate => protocatechuate (module M00623, complete in this genome)
1) Phthalate => cis-4,5-Dihydroxycyclohexa-1(6),2-diene-1,2-dicarboxylate. Phthalate + Oxygen + NADH + H+ <=> cis-4,5-Dihydroxycyclohexa-1(6),2-diene-1,2-dicarboxylate + NAD+ (R03630, EC 1.14.12.7). Catalysed by phthalate 4,5-dioxygenase: G5B40_16605; phthalate 4,5-dioxygenase reductase component: G5B40_16610.
2) cis-4,5-Dihydroxycyclohexa-1(6),2-diene-1,2-dicarboxylate => 4,5-Dihydroxyphthalate. cis-4,5-Dihydroxycyclohexa-1(6),2-diene-1,2-dicarboxylate + NAD+ <=> 4,5-Dihydroxyphthalate + NADH + H+ (R05275, EC 1.3.1.64). Catalysed by phthalate 4,5-cis-dihydrodiol dehydrogenase: G5B40_16615.
3) 4,5-Dihydroxyphthalate => 3,4-Dihydroxybenzoate. 4,5-Dihydroxyphthalate <=> 3,4-Dihydroxybenzoate + CO2 (R01635, EC 4.1.1.55). Catalysed by 4,5-dihydroxyphthalate decarboxylase: G5B40_16620.

Further reactions
* 2-Hydroxy-2,4-pentadienoate => 4-Hydroxy-2-oxopentanoate. 2-Hydroxy-2,4-pentadienoate + H2O <=> 4-Hydroxy-2-oxopentanoate (R02601, EC 4.2.1.80). Catalysed by 2-keto-4-pentenoate hydratase: G5B40_05170, G5B40_09865, G5B40_10925.
* trans-Cinnamate => cis-3-(3-Carboxyethenyl)-3,5-cyclohexadiene-1,2-diol. trans-Cinnamate + Oxygen + NADH + H+ <=> cis-3-(3-Carboxyethenyl)-3,5-cyclohexadiene-1,2-diol + NAD+ (R06783, EC 1.14.12.19). Catalysed by 3-phenylpropionate/trans-cinnamate dioxygenase ferredoxin reductase component: G5B40_10750.
* trans-3-Hydroxycinnamate => trans-2,3-Dihydroxycinnamate. trans-3-Hydroxycinnamate + Oxygen + NADH + H+ <=> trans-2,3-Dihydroxycinnamate + H2O + NAD+ (R06787, EC 1.14.13.127). Catalysed by 3-(3-hydroxy-phenyl)propionate hydroxylase: G5B40_18915.
* Benzylsuccinate => Benzylsuccinyl-CoA. Benzylsuccinate + Succinyl-CoA <=> Benzylsuccinyl-CoA + Succinate (R05588, EC 2.8.3.15). Catalysed by benzylsuccinate CoA-transferase BbsE subunit: G5B40_14180; benzylsuccinate CoA-transferase BbsF subunit: G5B40_14185.
* 2-Hydroxy-5-carboxymethylmuconate semialdehyde => 5-Carboxymethyl-2-hydroxymuconate. 2-Hydroxy-5-carboxymethylmuconate semialdehyde + NAD+ + H2O <=> 5-Carboxymethyl-2-hydroxymuconate + NADH + H+ (R04418, EC 1.2.1.60). Catalysed by 5-carboxymethyl-2-hydroxymuconic-semialdehyde dehydrogenase: hpaE (G5B40_04895).
* 5-Carboxymethyl-2-hydroxymuconate <=> 5-Carboxy-2-oxohept-3-enedioate (R04379, EC 5.3.3.10). Catalysed by 5-carboxymethyl-2-hydroxymuconate isomerase: G5B40_04890.
* 2-Oxo-2,3-dihydrofuran-5-acetate => 3-Oxoadipate. 2-Oxo-2,3-dihydrofuran-5-acetate + H2O <=> 3-Oxoadipate (R02991, EC 3.1.1.24). Catalysed by 3-oxoadipate enol-lactonase: G5B40_08040, pcaD (G5B40_09765).
* 3,4-Dihydroxybenzoate => 3-Carboxy-cis,cis-muconate. 3,4-Dihydroxybenzoate + Oxygen <=> 3-Carboxy-cis,cis-muconate (R01631, EC 1.13.11.3). Catalysed by protocatechuate 3,4-dioxygenase, alpha subunit: G5B40_09540, pcaG (G5B40_09750); protocatechuate 3,4-dioxygenase, beta subunit: pcaH (G5B40_09755).
* 3-Carboxy-cis,cis-muconate => 2-Carboxy-2,5-dihydro-5-oxofuran-2-acetate. 2-Carboxy-2,5-dihydro-5-oxofuran-2-acetate <=> 3-Carboxy-cis,cis-muconate (R03307, EC 5.5.1.2). Catalysed by 3-carboxy-cis,cis-muconate cycloisomerase: pcaB (G5B40_12065).
* 2-Carboxy-2,5-dihydro-5-oxofuran-2-acetate => 2-Oxo-2,3-dihydrofuran-5-acetate. 2-Carboxy-2,5-dihydro-5-oxofuran-2-acetate <=> 2-Oxo-2,3-dihydrofuran-5-acetate + CO2 (R03470, EC 4.1.1.44). Catalysed by 4-carboxymuconolactone decarboxylase: pcaC (G5B40_09760).
* 4-Hydroxybenzoate => 3,4-Dihydroxybenzoate. 4-Hydroxybenzoate + Oxygen + NADPH + H+ <=> 3,4-Dihydroxybenzoate + NADP+ + H2O (R01298, EC 1.14.13.2). Catalysed by p-hydroxybenzoate 3-monooxygenase: pobA (G5B40_17265).
* epsilon-Caprolactone => 6-Hydroxyhexanoic acid. epsilon-Caprolactone + H2O <=> 6-Hydroxyhexanoic acid (R03751, EC 3.1.1.17, 3.1.1.83). Catalysed by gluconolactonase: G5B40_06030, G5B40_10210, G5B40_18860; epsilon-lactone hydrolase: G5B40_07355.
* (4R,7R)-4-Isopropenyl-7-methyl-2-oxo-oxepanone => (3R)-6-Hydroxy-3-isopropenyl-heptanoate. (4R,7R)-4-Isopropenyl-7-methyl-2-oxo-oxepanone + H2O <=> (3R)-6-Hydroxy-3-isopropenyl-heptanoate (R06390, EC 3.1.1.83). Catalysed by epsilon-lactone hydrolase: G5B40_07355.
* 3-(3-Hydroxyphenyl)propanoic acid => 3-(2,3-Dihydroxyphenyl)propanoate. 3-(3-Hydroxyphenyl)propanoic acid + Oxygen + NADH + H+ <=> 3-(2,3-Dihydroxyphenyl)propanoate + H2O + NAD+ (R06786, EC 1.14.13.127). Catalysed by 3-(3-hydroxy-phenyl)propionate hydroxylase: G5B40_18915.
* Phenylpropanoate => cis-3-(Carboxy-ethyl)-3,5-cyclo-hexadiene-1,2-diol. Phenylpropanoate + Oxygen + NADH + H+ <=> cis-3-(Carboxy-ethyl)-3,5-cyclo-hexadiene-1,2-diol + NAD+ (R06782, EC 1.14.12.19). Catalysed by 3-phenylpropionate/trans-cinnamate dioxygenase ferredoxin reductase component: G5B40_10750.
* 1-Hydroxymethylnaphthalene => 1-Naphthaldehyde. 1-Hydroxymethylnaphthalene + NAD+ <=> 1-Naphthaldehyde + NADH + H+ (R06917, EC 1.1.1.1). Catalysed by S-(hydroxymethyl)glutathione dehydrogenase / alcohol dehydrogenase: G5B40_18685.
* (2-Naphthyl)methanol => 2-Naphthaldehyde. (2-Naphthyl)methanol + NAD+ <=> 2-Naphthaldehyde + NADH + H+ (R06927, EC 1.1.1.1). Catalysed by S-(hydroxymethyl)glutathione dehydrogenase / alcohol dehydrogenase: G5B40_18685.

Modules complete in this genome
* Phthalate degradation, phthalate => protocatechuate (M00623)
